One subsystem of 16bestgem Ectocarpus sp7, a genome-scale metabolic model of Ectocarpus: 3 reactions and 15 genes.

- L-phenylalanine + pyruvate <=> 3-phenyl-2-oxopropanoate + L-alanine in the cytosol. L-Phenylalanine(L-histidine):pyruvate aminotransferase, encoded by (Ec_00_001230_1) or (Ec_01_007480_1).
- L-phenylalanine + 2-oxoglutarate <=> 3-phenyl-2-oxopropanoate + L-glutamate in the cytosol. L-Phenylalanine:2-oxoglutarate aminotransferase, encoded by (Ec_03_003270_1) or (Ec_23_003500_1) or (Ec_27_003130_1) or (Ec_09_004540_1) or (Ec_06_001940_1) or (Ec_14_005830_1).
- 2-phenylethanol + NAD+ <=> H+ + phenylacetaldehyde + NADH in the cytosol. Phenylethylalcohol:NAD+ oxidoreductase, encoded by (Ec_16_001960_1 and Ec_16_001960_2) or (Ec_19_005190_1 and Ec_19_005210_1) or (Ec_00_003330_1) or (Ec_03_002970_1) or (Ec_18_003270_1) or (Ec_19_005210_1) or (Ec_19_005190_1).

Genes: Ec_00_001230_1, Ec_01_007480_1, Ec_03_003270_1, Ec_23_003500_1, Ec_27_003130_1, Ec_09_004540_1, Ec_06_001940_1, Ec_14_005830_1, Ec_16_001960_1, Ec_16_001960_2, Ec_19_005190_1, Ec_19_005210_1, Ec_00_003330_1, Ec_03_002970_1, Ec_18_003270_1

Subsystem: L-phenylalanine degradation III